KBase model GCF_000299235.1: Propanoate metabolism
Organism: Leptospirillum ferriphilum ML-04
4 reactions and 2 genes.
The model file names no subsystems; reactions are grouped by the subsystem or pathway that their identifiers have in BiGG, VMH, KEGG or MetaCyc, so a group may be only a fragment of its pathway.

- PPi + Propionyladenylate → ATP + Propionate in the cytosol. ATP:propanoate adenylyltransferase (EC 6.2.1.1, 6.2.1.17), encoded by LFML04_RS00475.
- ATP + CoA + Propionate ⇌ ADP + Phosphate + Propionyl-CoA in the cytosol. Propanoate:CoA ligase (ADP-forming) (EC 6.2.1.13), encoded by LFML04_RS00475.
- ATP + Propionate ⇌ ADP + Propionyl phosphate in the cytosol. ATP:propanoate phosphotransferase (EC 2.7.2.1, 2.7.2.15), encoded by LFML04_RS06350.
- CoA + Propionyladenylate → AMP + H+ + Propionyl-CoA in the cytosol. Propionyladenylate:CoA propionyltransferase (EC 6.2.1.1, 6.2.1.17), encoded by LFML04_RS00475.

Genes: LFML04_RS00475, LFML04_RS06350